SRR9274988.asm1 (Gibbons-Lab/2021_microbiome_course_data): Cysteine Metabolism
Organism: an organism or community that the file does not name
13 reactions and 12 genes.
The model file names no subsystems; reactions are grouped by the subsystem or pathway that their identifiers have in BiGG, VMH, KEGG or MetaCyc, so a group may be only a fragment of its pathway.

reaction | equation | compartment | EC | gene rule | PMID
3SALATAi: 3-sulfino-alanine transaminase (irreversible) | 3-Sulfino-L-alanine + 2-Oxoglutarate + H+ ⇌ 3-Sulfinopyruvate + L-Glutamate | cytosol | 2.6.1.1 | k141_9_5 | -
AMPTASECG: Alanyl aminopeptidase (cys-gly) | Cys Gly + H2O → L-Cysteine + Glycine | cytosol | 3.4.11.1, 3.4.11.2, 3.4.11.23, 3.4.13.-, 3.4.13.18 | k141_81_98 or k141_86_34 or k141_86_61 | -
CYSDS: Cysteine Desulfhydrase | L-Cysteine + H2O → Hydrogen sulfide + Ammonium + Pyruvate | cytosol | 4.4.1.1, 4.4.1.28, 4.4.1.8 | k141_18_3 or k141_40_37 or k141_52_25 or k141_9_23 | -
CYSS: Cysteine synthase | O-Acetyl-L-serine + Hydrogen sulfide → Acetate + L-Cysteine + H+ | cytosol | 2.5.1.47, 2.5.1.65 | k141_18_2 or k141_78_116 | -
CYSDSF: Cysteine desulfurase | L-Cysteine ⇌ L-Alanine + Sulfur | cytosol | - | k141_86_34 | -
CYSTA: Cysteine transaminase | 2-Oxoglutarate + L-Cysteine → L-Glutamate + Mercaptopyruvate | cytosol | 2.6.1.1, 2.6.1.3 | k141_16_13 or k141_9_5 | -
CYSS_2: Cysteine synthase | O-Acetyl-L-serine + Hydrogen sulfide → Acetate + L-Cysteine + H+ | cytosol | 2.5.1.47, 2.5.1.65 | k141_18_2 | -
ASPA2 | 3-Sulfino-L-alanine + 2-Oxoglutarate + H+ → 3-Sulfinopyruvate + L-Glutamate | cytosol | - | k141_9_5 | -
PAPSR: Phosphoadenylyl-sulfate reductase (thioredoxin) | 3'-Phosphoadenylyl sulfate + Reduced thioredoxin → 2 H+ + Adenosine 3',5'-bisphosphate + Sulfite + Oxidized thioredoxin | cytosol | 1.8.4.8 | k141_81_61 | -
SERAT: Serine O-acetyltransferase | Acetyl-CoA + L-Serine ⇌ O-Acetyl-L-serine + CoA | cytosol | 2.3.1.30 | - | -
AHSERL4: Cysteine synthase  Thiosulfate | O-Acetyl-L-serine + Reduced thioredoxin + Thiosulfate → Acetate + L-Cysteine + H+ + Sulfite + Oxidized thioredoxin | cytosol | 2.5.1.47, 2.5.1.49, 4.2.99.8 | k141_18_2 or k141_78_116 | -
SLCYSS: O-acetyl-L-serine sulfhydrylase | O-Acetyl-L-serine + Thiosulfate → Acetate + S-Sulfo-L-cysteine | cytosol | 2.5.1.47 | k141_18_2 or k141_40_37 | -
SCYSSL: S-sulfo-L-cysteine sulfite lyase | 2 Reduced glutathione + S-Sulfo-L-cysteine → L-Cysteine + Oxidized glutathione + H+ + Sulfite | cytosol | - | - | -